# Epithelial cell signaling in Helicobacter pylori infection - Helicobacter pylori Gambia94/24
KEGG pathway heg05120
Organism: Helicobacter pylori Gambia94/24 (Prokaryotes > Bacteria > Campylobacterota > Helicobacter)
The steps and any description are KEGG's general ones. This genome's genes are matched to them by orthology.
Class: Human Diseases > Infectious disease: bacterial

Interactions and regulation (reference wiring, genes placed by orthology):
- Key: -> activation, -| inhibition, => induced expression, =| repressed expression, --- binding, -+- dissociation, ..> indirect effect, -/- lost interaction, ... state change.
- HPGAM_00385 [ureI] is linked to the complex of ureB + HPGAM_00395 [ureAB] via Urea
- Ammonia is linked to the complex of ureB + HPGAM_00395 [ureAB] (relation type not given)
- HPGAM_04550 [vacA] is linked to Cl- (relation type not given)

Genes:
- ureB (HPGAM_00390): urease subunit beta [K01428; EC 3.5.1.5]
- HPGAM_00385: urea transporter [K03191]
- HPGAM_02685: cag island protein, DNA transfer protein [K03196; EC 7.4.2.8]
- HPGAM_05140: VirB11 type IV secretion ATPase [K03196; EC 7.4.2.8]
- HPGAM_07265: putative type IV secretion system ATPase [K03196; EC 7.4.2.8]
- HPGAM_07465: VirB11 type IV secretion ATPase [K03196; EC 7.4.2.8]
- HPGAM_00870: collagenase [K08303; EC 3.4.-.-]
- HPGAM_04550: vacuolating cytotoxin [K11028]
- HPGAM_02655: putative cag island protein [K12086]
- HPGAM_02660: cag island protein [K12087]
- HPGAM_02665: cag island protein [K12088]
- HPGAM_02670: cag pathogenicity island protein (cag4) [K12089]
- HPGAM_02680: CAG pathogenicity island protein 5 [K12090]
- HPGAM_02690: cag pathogenicity island protein (cag6) [K12091]
- HPGAM_02695: cag pathogenicity island protein Y VirB10-like protein [K12092]
- HPGAM_02700: cag pathogenicity island protein X [K12093]
- HPGAM_02705: cag pathogenicity island protein W [K12094]
- HPGAM_02710: cag pathogenicity island protein V [K12095]
- HPGAM_02715: cag island protein [K12096]
- HPGAM_02720: CAG pathogenicity island protein T [K12097]
- HPGAM_02725: CAG pathogenicity island protein S [K12098]
- HPGAM_02735: cag island protein [K12101]
- HPGAM_02740: cag pathogenicity island protein (cagN, cag17) [K12102]
- HPGAM_02745: cag pathogenicity island protein L [K12103]
- HPGAM_02750: cag pathogenicity island protein I [K12104]
- HPGAM_02755: cag island protein [K12105]
- HPGAM_02760: cag island protein [K12106]
- HPGAM_02765: cag island protein [K12107]
- HPGAM_02770: DNA transfer protein [K12108; EC 7.4.2.8]
- HPGAM_02775: cag pathogenicity island protein D [K12109]
- HPGAM_02780: cag pathogenicity island protein (cagC, cag25) [K12110]
- HPGAM_00395: urease subunit alpha [K14048; EC 3.5.1.5]
